One subsystem of 220684.0 (lanl/friendlyNets), a genome-scale metabolic model of Neobacillus drentensis: 5 reactions and 1 gene.
The model file names no subsystems; reactions are grouped by the subsystem or pathway that their identifiers have in BiGG, VMH, KEGG or MetaCyc, so a group may be only a fragment of its pathway.

reaction | equation | compartment | EC | gene rule | PMID
Biotin:CoA ligase (AMP-forming) | BIOT + ATP => PPi + Biotinyl-5-AMP | cytosol | 6.2.1.11, 6.3.4.10, 6.3.4.11 | ULT55457.1 | -
Biotinyl-5'-AMP:apo-[carboxylase] ligase (AMP-forming) | Biotinyl-5-AMP + Apo-[carboxylase] <=> AMP + H+ + Holo-[carboxylase] | cytosol | 6.3.4.10, 6.3.4.11, 6.3.4.15 | ULT55457.1 | -
pimelyl-[acyl-carrier protein] methyl ester hydrolase | H2O + O-[S-(6-methoxycarbonylhexanoyl)pantetheine-4'-phosphoryl]-L-serine(1-) residue => 7-Hydroxy-7-oxoheptanoyl-[acyl-carrier protein] + Methanol | cytosol | 3.1.1.85 | - | -
RXN-11484 | L-Alanine + H+ + 7-Hydroxy-7-oxoheptanoyl-[acyl-carrier protein] => CO2 + 8-Amino-7-oxononanoate + ACP | cytosol | 2.3.1.47 | - | -
S-Adenosyl-L-methionine:8-amino-7-oxononanoate aminotransferase | 8-Amino-7-oxononanoate + S-Adenosyl-L-methionine => 7-8-Diaminononanoate + S-Adenosyl-4-methylthio-2-oxobutanoate | cytosol | 2.6.1.62 | - | -

Subsystem: Biotin metabolism